Pathway: Biosynthesis of secondary metabolites - Treponema paraluiscuniculi Cuniculi A
KEGG pathway tpl01110
Organism: Treponema paraluiscuniculi Cuniculi A (Prokaryotes > Bacteria > Spirochaetota > Treponema)
Genes are placed on KEGG's reference pathway by orthology. The organism may not use every step.
Class: Pathway map

[C5 isoprenoid biosynthesis, non-mevalonate pathway (module M00096, partly present)]
1. D-Glyceraldehyde 3-phosphate + Pyruvate <=> 1-Deoxy-D-xylulose 5-phosphate. Pyruvate + D-Glyceraldehyde 3-phosphate <=> 1-Deoxy-D-xylulose 5-phosphate + CO2 (R05636, EC 2.2.1.7). Catalysed by 1-deoxy-D-xylulose-5-phosphate synthase: dxs (TPCCA_0824).
2. 1-Deoxy-D-xylulose 5-phosphate <=> 2-C-Methyl-D-erythritol 4-phosphate. 2-C-Methyl-D-erythritol 4-phosphate + NADP+ <=> 1-Deoxy-D-xylulose 5-phosphate + NADPH + H+ (R05688, EC 1.1.1.267). Catalysed by 1-deoxy-D-xylulose-5-phosphate reductoisomerase: dxr (TPCCA_0601).
3. 2-C-Methyl-D-erythritol 4-phosphate <=> 4-(Cytidine 5'-diphospho)-2-C-methyl-D-erythritol. 2-C-Methyl-D-erythritol 4-phosphate + CTP <=> 4-(Cytidine 5'-diphospho)-2-C-methyl-D-erythritol + Diphosphate (R05633, EC 2.7.7.60). Catalysed by 2-C-methyl-D-erythritol 4-phosphate cytidylyltransferase / 2-C-methyl-D-erythritol 2,4-cyclodiphosphate synthase: ispDF (TPCCA_0512).
4. 4-(Cytidine 5'-diphospho)-2-C-methyl-D-erythritol <=> 2-Phospho-4-(cytidine 5'-diphospho)-2-C-methyl-D-erythritol. 4-(Cytidine 5'-diphospho)-2-C-methyl-D-erythritol + ATP <=> 2-Phospho-4-(cytidine 5'-diphospho)-2-C-methyl-D-erythritol + ADP (R05634, EC 2.7.1.148). Catalysed by 4-diphosphocytidyl-2-C-methyl-D-erythritol kinase: ispE (TPCCA_0371).
5. 2-Phospho-4-(cytidine 5'-diphospho)-2-C-methyl-D-erythritol <=> 2-C-Methyl-D-erythritol 2,4-cyclodiphosphate. 2-Phospho-4-(cytidine 5'-diphospho)-2-C-methyl-D-erythritol <=> 2-C-Methyl-D-erythritol 2,4-cyclodiphosphate + CMP (R05637, EC 4.6.1.12). Catalysed by 2-C-methyl-D-erythritol 4-phosphate cytidylyltransferase / 2-C-methyl-D-erythritol 2,4-cyclodiphosphate synthase: ispDF.
6. 2-C-Methyl-D-erythritol 2,4-cyclodiphosphate <=> 1-Hydroxy-2-methyl-2-butenyl 4-diphosphate. 2-C-Methyl-D-erythritol 2,4-cyclodiphosphate + 2 Reduced ferredoxin <=> 1-Hydroxy-2-methyl-2-butenyl 4-diphosphate + H2O + 2 Oxidized ferredoxin (R08689, EC 1.17.7.1). Catalysed by (E)-4-hydroxy-3-methylbut-2-enyl-diphosphate synthase: ispG (TPCCA_0446). Alternatively: 1-Hydroxy-2-methyl-2-butenyl 4-diphosphate + H2O + Oxidized flavodoxin <=> 2-C-Methyl-D-erythritol 2,4-cyclodiphosphate + Reduced flavodoxin (R10859, EC 1.17.7.3). Catalysed by (E)-4-hydroxy-3-methylbut-2-enyl-diphosphate synthase: ispG.
7. 1-Hydroxy-2-methyl-2-butenyl 4-diphosphate <=> Isopentenyl diphosphate. 1-Hydroxy-2-methyl-2-butenyl 4-diphosphate + 2 Reduced ferredoxin + 2 H+ <=> Isopentenyl diphosphate + 2 Oxidized ferredoxin + H2O (R05884, EC 1.17.7.4). Catalysed by 4-hydroxy-3-methylbut-2-en-1-yl diphosphate reductase: ispH (TPCCA_0547).
8. Isopentenyl diphosphate <=> Dimethylallyl diphosphate. Reaction R01123. No gene is listed for this step.

[Further reactions]
L-Glutamate <=> L-Glutamyl-tRNA(Glu). tRNA(Glu) + L-Glutamate + ATP <=> L-Glutamyl-tRNA(Glu) + Diphosphate + AMP (R05578, EC 6.1.1.17). Catalysed by glutamyl-tRNA synthetase: gltX (TPCCA_0673).
2-Phosphoglycolate <=> Glycolate. 2-Phosphoglycolate + H2O <=> Glycolate + Orthophosphate (R01334, EC 3.1.3.18). Catalysed by phosphoglycolate phosphatase: gph (TPCCA_0554).
Glycine <=> L-Serine. 5,10-Methylenetetrahydrofolate + Glycine + H2O <=> Tetrahydrofolate + L-Serine (R00945, EC 2.1.2.1). Catalysed by glycine hydroxymethyltransferase: glyA (TPCCA_0329).
Riboflavin <=> FMN. ATP + Riboflavin <=> ADP + FMN (R00549, EC 2.7.1.26). Catalysed by riboflavin kinase / FMN adenylyltransferase: ribF (TPCCA_0888).
FMN <=> FAD. ATP + FMN <=> Diphosphate + FAD (R00161, EC 2.7.7.2). Catalysed by riboflavin kinase / FMN adenylyltransferase: ribF.
Anthraniloyl-CoA <=> 2-Methylquinolin-4-ol. Anthraniloyl-CoA + 2 Malonyl-CoA <=> 2-Methylquinolin-4-ol + 3 CO2 + 3 CoA (R12049, EC 2.3.1.-). Catalysed by acyl carrier protein: acpP (TPCCA_0808).
L-Methionine <=> S-Adenosyl-L-methionine. Orthophosphate + Diphosphate + S-Adenosyl-L-methionine <=> ATP + L-Methionine + H2O (R00177, EC 2.5.1.6). Catalysed by S-adenosylmethionine synthetase: metK (TPCCA_0794).
Amylose <=> Starch (R02110, EC 2.4.1.18). Catalysed by 1,4-alpha-glucan branching enzyme: TPCCA_0358.
Phenylpyruvate <=> L-Phenylalanine. L-Phenylalanine + 2-Oxoglutarate <=> Phenylpyruvate + L-Glutamate (R00694, EC 2.6.1.1). Catalysed by aspartate aminotransferase: TPCCA_0223.
trans,trans-Farnesyl diphosphate <=> di-trans,poly-cis-Undecaprenyl diphosphate. trans,trans-Farnesyl diphosphate + 8 Isopentenyl diphosphate <=> di-trans,poly-cis-Undecaprenyl diphosphate + 8 Diphosphate (R06447, EC 2.5.1.31). Catalysed by undecaprenyl diphosphate synthase: uppS (TPCCA_0603).
trans,trans-Farnesyl diphosphate <=> all-trans-Octaprenyl diphosphate. trans,trans-Farnesyl diphosphate + 5 Isopentenyl diphosphate <=> all-trans-Octaprenyl diphosphate + 5 Diphosphate (R09248, EC 2.5.1.90). Catalysed by octaprenyl-diphosphate synthase: TPCCA_0683.
L-Aspartate <=> Oxaloacetate. L-Aspartate + 2-Oxoglutarate <=> Oxaloacetate + L-Glutamate (R00355, EC 2.6.1.1). Catalysed by aspartate aminotransferase: TPCCA_0223.
Pyruvate <=> Acetyl-CoA. 2 Reduced ferredoxin + Acetyl-CoA + CO2 + 2 H+ <=> 2 Oxidized ferredoxin + Pyruvate + CoA (R01196, EC 1.2.7.1). Catalysed by pyruvate-ferredoxin/flavodoxin oxidoreductase: TPCCA_0939.
Oxaloacetate <=> Phosphoenolpyruvate. GTP + Oxaloacetate <=> GDP + Phosphoenolpyruvate + CO2 (R00431, EC 4.1.1.32). Catalysed by phosphoenolpyruvate carboxykinase (GTP): pckG (TPCCA_0122).
Oxaloacetate <=> Phosphoenolpyruvate. ITP + Oxaloacetate <=> IDP + Phosphoenolpyruvate + CO2 (R00726, EC 4.1.1.32). Catalysed by phosphoenolpyruvate carboxykinase (GTP): pckG.
L-Tyrosine <=> 3-(4-Hydroxyphenyl)pyruvate. L-Tyrosine + 2-Oxoglutarate <=> 3-(4-Hydroxyphenyl)pyruvate + L-Glutamate (R00734, EC 2.6.1.1). Catalysed by aspartate aminotransferase: TPCCA_0223.
Dimethylallyl diphosphate <=> tRNA containing 6-isopentenyladenosine. Dimethylallyl diphosphate + tRNA adenine <=> Diphosphate + tRNA containing 6-isopentenyladenosine (R01122, EC 2.5.1.75). Catalysed by tRNA dimethylallyltransferase: miaA (TPCCA_0637).
Dimethylallyl diphosphate <=> 1-Hydroxy-2-methyl-2-butenyl 4-diphosphate. Dimethylallyl diphosphate + 2 Oxidized ferredoxin + H2O <=> 1-Hydroxy-2-methyl-2-butenyl 4-diphosphate + 2 Reduced ferredoxin + 2 H+ (R08210, EC 1.17.7.4). Catalysed by 4-hydroxy-3-methylbut-2-en-1-yl diphosphate reductase: ispH.
L-Glutamate <=> 2-Oxoglutarate. 2 L-Glutamate + NADP+ <=> L-Glutamine + 2-Oxoglutarate + NADPH + H+ (R00114, EC 1.4.1.13). Catalysed by glutamate synthase (NADPH) small chain: gltD (TPCCA_0735).
L-Glutamate <=> L-Glutamyl 5-phosphate. ATP + L-Glutamate <=> ADP + L-Glutamyl 5-phosphate (R00239, EC 2.7.2.11). Catalysed by glutamate 5-kinase: proB (TPCCA_0351).
3-Phospho-D-glycerate <=> 3-Phospho-D-glyceroyl phosphate. ATP + 3-Phospho-D-glycerate <=> ADP + 3-Phospho-D-glyceroyl phosphate (R01512, EC 2.7.2.3). Catalysed by phosphoglycerate kinase: pgk (TPCCA_0538).
2-Phospho-D-glycerate <=> Phosphoenolpyruvate. 2-Phospho-D-glycerate <=> Phosphoenolpyruvate + H2O (R00658, EC 4.2.1.11). Catalysed by enolase 1/2/3: eno (TPCCA_0817).
2-Phospho-D-glycerate <=> 3-Phospho-D-glycerate (R01518, EC 5.4.2.11). Catalysed by 2,3-bisphosphoglycerate-dependent phosphoglycerate mutase: TPCCA_0168.
L-Proline <=> (S)-1-Pyrroline-5-carboxylate. L-Proline + NAD+ <=> (S)-1-Pyrroline-5-carboxylate + NADH + H+ (R01248, EC 1.5.1.2). Catalysed by pyrroline-5-carboxylate reductase: proC (TPCCA_0797).
L-Proline <=> (S)-1-Pyrroline-5-carboxylate. L-Proline + NADP+ <=> (S)-1-Pyrroline-5-carboxylate + NADPH + H+ (R01251, EC 1.5.1.2). Catalysed by pyrroline-5-carboxylate reductase: proC.
Phosphatidate <=> CDP-diacylglycerol. CTP + Phosphatidate <=> Diphosphate + CDP-diacylglycerol (R01799, EC 2.7.7.41). Catalysed by phosphatidate cytidylyltransferase: cdsA (TPCCA_0602).
Phosphatidate <=> 1-Acyl-sn-glycerol 3-phosphate. Phosphatidate + CoA <=> 1-Acyl-sn-glycerol 3-phosphate + Acyl-CoA (R02241, EC 2.3.1.51). Catalysed by 1-acyl-sn-glycerol-3-phosphate acyltransferase: TPCCA_0361.
ADP <=> ATP. ATP + NDP <=> ADP + Nucleoside triphosphate (R00331, EC 2.7.4.6). Catalysed by nucleoside-diphosphate kinase: ndk (TPCCA_1010).
L-Glutamate 5-semialdehyde <=> L-Glutamyl 5-phosphate. L-Glutamate 5-semialdehyde + Orthophosphate + NADP+ <=> L-Glutamyl 5-phosphate + NADPH + H+ (R03313, EC 1.2.1.41). Catalysed by glutamate-5-semialdehyde dehydrogenase: proA (TPCCA_0350).
sn-Glycerol 3-phosphate <=> Glycerone phosphate. sn-Glycerol 3-phosphate + NAD+ <=> Glycerone phosphate + NADH + H+ (R00842, EC 1.1.1.94). Catalysed by glycerol-3-phosphate dehydrogenase (NAD(P)+): gpsA (TPCCA_1009).
sn-Glycerol 3-phosphate <=> Glycerone phosphate. sn-Glycerol 3-phosphate + NADP+ <=> Glycerone phosphate + NADPH + H+ (R00844, EC 1.1.1.94). Catalysed by glycerol-3-phosphate dehydrogenase (NAD(P)+): gpsA.
D-Ribulose 5-phosphate <=> D-Xylulose 5-phosphate (R01529, EC 5.1.3.1). Catalysed by ribulose-phosphate 3-epimerase: rpe (TPCCA_0945).
D-Fructose 6-phosphate <=> D-Fructose 1,6-bisphosphate. ATP + D-Fructose 6-phosphate <=> ADP + D-Fructose 1,6-bisphosphate (R00756, EC 2.7.1.11). Catalysed by 6-phosphofructokinase 1: pfk (TPCCA_0108).
D-Fructose 1,6-bisphosphate <=> Glycerone phosphate + D-Glyceraldehyde 3-phosphate (R01068, EC 4.1.2.13). Catalysed by fructose-bisphosphate aldolase, class II: fbaB (TPCCA_0662).
D-Glyceraldehyde 3-phosphate <=> Glycerone phosphate (R01015, EC 5.3.1.1). Catalysed by triosephosphate isomerase (TIM): tpiA (TPCCA_0537).
D-Glyceraldehyde 3-phosphate <=> 3-Phospho-D-glyceroyl phosphate. D-Glyceraldehyde 3-phosphate + Orthophosphate + NAD+ <=> 3-Phospho-D-glyceroyl phosphate + NADH + H+ (R01061, EC 1.2.1.12). Catalysed by glyceraldehyde 3-phosphate dehydrogenase (phosphorylating): gap (TPCCA_0844).
D-Glyceraldehyde 3-phosphate + D-Fructose 6-phosphate <=> D-Erythrose 4-phosphate + D-Xylulose 5-phosphate. D-Fructose 6-phosphate + D-Glyceraldehyde 3-phosphate <=> D-Erythrose 4-phosphate + D-Xylulose 5-phosphate (R01067, EC 2.2.1.1). Catalysed by transketolase: tktA (TPCCA_0560).
D-Glyceraldehyde 3-phosphate + Sedoheptulose 7-phosphate <=> D-Xylulose 5-phosphate + D-Ribose 5-phosphate. Sedoheptulose 7-phosphate + D-Glyceraldehyde 3-phosphate <=> D-Ribose 5-phosphate + D-Xylulose 5-phosphate (R01641, EC 2.2.1.1). Catalysed by transketolase: tktA.
D-Ribose 5-phosphate <=> 5-Phospho-alpha-D-ribose 1-diphosphate. ATP + D-Ribose 5-phosphate <=> AMP + 5-Phospho-alpha-D-ribose 1-diphosphate (R01049, EC 2.7.6.1). Catalysed by ribose-phosphate pyrophosphokinase: prs (TPCCA_0294).
D-Ribose 5-phosphate <=> D-Ribulose 5-phosphate (R01056, EC 5.3.1.6). Catalysed by ribose 5-phosphate isomerase A: rpiA (TPCCA_0616).
D-Fructose 6-phosphate <=> D-Fructose 1,6-bisphosphate. Diphosphate + D-Fructose 6-phosphate <=> Orthophosphate + D-Fructose 1,6-bisphosphate (R00764, EC 2.7.1.90). Catalysed by diphosphate-dependent phosphofructokinase: pfp (TPCCA_0542).
D-Glucose 1-phosphate <=> alpha-D-Glucose 6-phosphate (R00959, EC 5.4.2.2). Catalysed by phosphoglucomutase: TPCCA_0642.
alpha-D-Glucose 6-phosphate <=> beta-D-Glucose 6-phosphate (R02739, EC 5.3.1.9). Catalysed by glucose-6-phosphate isomerase: pgi (TPCCA_0475).
beta-D-Glucose 6-phosphate <=> D-Glucono-1,5-lactone 6-phosphate. beta-D-Glucose 6-phosphate + NADP+ <=> D-Glucono-1,5-lactone 6-phosphate + NADPH + H+ (R02736, EC 1.1.1.363, 1.1.1.49). Catalysed by glucose-6-phosphate 1-dehydrogenase: zwf (TPCCA_0478).
D-Glucono-1,5-lactone 6-phosphate <=> 6-Phospho-D-gluconate. D-Glucono-1,5-lactone 6-phosphate + H2O <=> 6-Phospho-D-gluconate (R02035, EC 3.1.1.31). Catalysed by 6-phosphogluconolactonase: TPCCA_0477.
6-Phospho-D-gluconate <=> D-Ribulose 5-phosphate. 6-Phospho-D-gluconate + NADP+ <=> D-Ribulose 5-phosphate + CO2 + NADPH + H+ (R01528, EC 1.1.1.44). Catalysed by 6-phosphogluconate dehydrogenase: gnd (TPCCA_0331).
6-Phospho-D-gluconate <=> D-Ribulose 5-phosphate. 6-Phospho-D-gluconate + NAD+ <=> D-Ribulose 5-phosphate + CO2 + NADH + H+ (R10221, EC 1.1.1.343). Catalysed by 6-phosphogluconate dehydrogenase: gnd.
beta-D-Glucose 6-phosphate <=> D-Glucono-1,5-lactone 6-phosphate. beta-D-Glucose 6-phosphate + NAD+ <=> D-Glucono-1,5-lactone 6-phosphate + NADH + H+ (R10907, EC 1.1.1.363). Catalysed by glucose-6-phosphate 1-dehydrogenase: zwf.
alpha-D-Glucose 6-phosphate <=> beta-D-Fructose 6-phosphate (R02740, EC 5.3.1.9). Catalysed by glucose-6-phosphate isomerase: pgi.
alpha-D-Glucose 6-phosphate <=> D-Fructose 6-phosphate (R13199, EC 5.3.1.9). Catalysed by glucose-6-phosphate isomerase: pgi.
D-Glucose 1-phosphate <=> D-Glucose 6-phosphate (R08639, EC 5.4.2.2). Catalysed by phosphoglucomutase: TPCCA_0642.
D-Glucose 6-phosphate <=> D-Glucose. ATP + D-Glucose <=> ADP + D-Glucose 6-phosphate (R00299, EC 2.7.1.1). Catalysed by hexokinase: TPCCA_0505.
D-Glucose 6-phosphate <=> D-Fructose 6-phosphate (R00771, EC 5.3.1.9). Catalysed by glucose-6-phosphate isomerase: pgi.
Aminofructose 6-phosphate <=> Iminoerythrose 4-phosphate. Aminofructose 6-phosphate + D-Ribose 5-phosphate <=> Iminoerythrose 4-phosphate + Sedoheptulose 7-phosphate (R06590, EC 2.2.1.1). Catalysed by transketolase: tktA.
AMP <=> ADP. ATP + AMP <=> 2 ADP (R00127, EC 2.7.4.3). Catalysed by adenylate kinase: adk (TPCCA_0595).
Xanthosine 5'-phosphate <=> Xanthosine. Xanthosine 5'-phosphate + H2O <=> Xanthosine + Orthophosphate (R02719, EC 3.1.3.5). Catalysed by 5'/3'-nucleotidase: surE (TPCCA_0419); 5'-nucleotidase / UDP-sugar diphosphatase: ushA (TPCCA_0104).
Xanthosine <=> Xanthine. Xanthosine + Orthophosphate <=> Xanthine + alpha-D-Ribose 1-phosphate (R02297, EC 2.4.2.1). Catalysed by purine-nucleoside phosphorylase: deoD (TPCCA_0734).
L-Asparagine <=> L-Aspartate. ATP + L-Aspartate + Ammonia <=> AMP + Diphosphate + L-Asparagine (R00483, EC 6.3.1.1). Catalysed by aspartate--ammonia ligase: asnA (TPCCA_0556).
beta-D-Glucose <=> beta-D-Glucose 6-phosphate. ATP + beta-D-Glucose <=> ADP + beta-D-Glucose 6-phosphate (R01600, EC 2.7.1.1). Catalysed by hexokinase: TPCCA_0505.
Apo-[acyl-carrier protein] <=> Acyl-carrier protein. CoA + Apo-[acyl-carrier protein] <=> Adenosine 3',5'-bisphosphate + Acyl-carrier protein (R01625, EC 2.7.8.7). Catalysed by holo-[acyl-carrier protein] synthase: acpS (TPCCA_0828).
alpha-D-Glucose <=> alpha-D-Glucose 6-phosphate. ATP + alpha-D-Glucose <=> ADP + alpha-D-Glucose 6-phosphate (R01786, EC 2.7.1.1). Catalysed by hexokinase: TPCCA_0505.
D-Fructose <=> D-Fructose 6-phosphate. ATP + D-Fructose <=> ADP + D-Fructose 6-phosphate (R00760, EC 2.7.1.1). Catalysed by hexokinase: TPCCA_0505.

[Other genes on the map]
ppdK (TPCCA_0746): pyruvate, phosphate dikinase [K01006; EC 2.7.9.1]
